One subsystem of Lactobacillus reuteri mlc3 (Tjmoutinho/Lactobacillus), a genome-scale metabolic model of Limosilactobacillus reuteri subsp. pararodentium: 3 reactions and 6 genes.
The model file names no subsystems; reactions are grouped by the subsystem or pathway that their identifiers have in BiGG, VMH, KEGG or MetaCyc, so a group may be only a fragment of its pathway.

1. (S)-3-Hydroxybutanoyl-CoA:NAD+ oxidoreductase, EC 1.1.1.211, 1.1.1.35
   NAD + (S)-3-Hydroxybutyryl-CoA <=> NADH + H+ + Acetoacetyl-CoA  (cytosol)
   Genes: 863369_._3_._peg_._432 or 863369_._3_._peg_._432

2. Acetyl-CoA:acetyl-CoA C-acetyltransferase, EC 2.3.1.9
   2 Acetyl-CoA <=> CoA + Acetoacetyl-CoA  (cytosol)
   Genes: 863369_._3_._peg_._1152 or 863369_._3_._peg_._1152

3. primary_alcohol:NAD+ oxidoreductase, EC 1.1.1.1, 1.1.1.71
   NAD + 1-Alcohol <=> NADH + H+ + RCHO  (cytosol)
   Genes: 863369_._3_._peg_._1351 or 863369_._3_._peg_._1863 or 863369_._3_._peg_._1911 or 863369_._3_._peg_._532

Genes: 863369_._3_._peg_._432, 863369_._3_._peg_._1152, 863369_._3_._peg_._1351, 863369_._3_._peg_._1863, 863369_._3_._peg_._1911, 863369_._3_._peg_._532

Subsystem: Fatty Acid Degradation